One subsystem of 471876.6 (emmamglass/PATHGENN), a genome-scale metabolic model of Streptococcus pyogenes NZ131: 10 reactions and 19 genes.
The model file names no subsystems; reactions are grouped by the subsystem or pathway that their identifiers have in BiGG, VMH, KEGG or MetaCyc, so a group may be only a fragment of its pathway.
The model names genes by KEGG entries, such as ccb:Clocel_2069. These are probably homologs, not this organism's own genes.

1. Glyoxalase Ii, EC 3.1.2.6
   (R)-S-Lactoylglutathione + H2O ⇌ D-Lactate + GSH + H+  (cytosol)
   Genes: ccb:Clocel_2069 or phx:KGNDJEFE_00345 or spy:SPy_0646 or vpn:A21D_03240 or soz:Spy49_0539c

2. (R)-S-Lactoylglutathione methylglyoxal-lyase (isomerizing), EC 4.4.1.5
   (R)-S-Lactoylglutathione ⇌ 2-Oxopropanal + GSH  (cytosol)
   Genes: aua:M673_00865 or spy:SPy_0511

3. D-Lactate Dehydrogenase, EC 1.1.1.28
   NAD + D-Lactate ⇌ NADH + Pyruvate + H+  (cytosol)
   Genes: stg:MGAS15252_0888

4. Ppdk, EC 2.7.9.1
   Pyruvate + ATP + Phosphate → Phosphoenolpyruvate + PPi + AMP + 2 H+  (cytosol)
   Genes: sda:GGS_1655

5. Phosphoenolpyruvate Carboxylase, EC 4.1.1.31
   H2O + CO2 + Phosphoenolpyruvate ⇌ Phosphate + Oxaloacetate + H+  (cytosol)
   Genes: soz:Spy49_0513

6. Oxaloacetate Carboxy-Lyase (Pyruvate-Forming), EC 1.1.1.38, 1.1.1.40, 4.1.1.112
   Oxaloacetate + H+ → CO2 + Pyruvate  (cytosol)
   Genes: mej:Q7A_2131 or soz:Spy49_0939 or spy:SPy_1175 or spb:M28_Spy0867

7. Pyruvate Formate Lyase, EC 2.3.1.54
   CoA + Pyruvate ⇌ Acetyl-CoA + Formate  (cytosol)
   Genes: soz:Spy49_1697c or soz:Spy49_1442

8. NTP:pyruvate O2-phosphotransferase, EC 2.7.1.40
   NTP + Pyruvate ⇌ NDP + Phosphoenolpyruvate + H+  (cytosol)
   Genes: spy:SPy_1282

9. 'malic' enzyme, EC 1.1.1.38, 1.1.1.39
   L-Malate + NAD ⇌ NADH + CO2 + Pyruvate  (cytosol)
   Genes: soz:Spy49_0864

10. Acylphosphatase, EC 3.6.1.7
   H2O + Acetylphosphate → Phosphate + Acetate + H+  (cytosol)
   Genes: spm:spyM18_0405

Genes: sda:GGS_1655, mej:Q7A_2131, soz:Spy49_0939, spy:SPy_1175, spb:M28_Spy0867, ccb:Clocel_2069, phx:KGNDJEFE_00345, spy:SPy_0646, vpn:A21D_03240, soz:Spy49_0539c, soz:Spy49_0513, stg:MGAS15252_0888, soz:Spy49_1697c, soz:Spy49_1442, spy:SPy_1282, soz:Spy49_0864, spm:spyM18_0405, aua:M673_00865, spy:SPy_0511

Subsystem: Pyruvate metabolism